Vitamin A metabolism in Helicobacter pylori Hp M2
Subsystem of AGORA2 Helicobacter pylori Hp M2, a genome-scale metabolic model of Helicobacter pylori Hp M2, version 2.01. It holds 4 reactions and 5 genes.
Reactions are grouped by the subsystem they have in other AGORA2 strains.

1. Retinol Dehydrogenase (All-Trans) (RDH1), EC 1.1.1.1, 1.1.1.105
   NAD+ + All-trans-Retinol <=> H+ + NADH + All-trans-Retinal  (cytoplasm)
   Genes: AYS02_RS07180 or AYS02_RS02625
   Rhea 21287; KEGG R02124; MetaNetX MNXR103439

2. Retinol Isomerase (11-Cis) (RETI1), EC 5.2.1.7
   All-trans-Retinol <=> 11-cis-retinol  (cytoplasm)
   Genes: WP_000161063.1
   MetaNetX MNXR104002

3. Long-Chain-Alcohol O-Fatty-Acyltransferase (HMR_6671), EC 2.3.1.75, 2.3.1.76, 2.3.1.135
   Palmitoyl-CoA (n-C16:0CoA) + 11-cis-retinol <=> 11-Cis-Retinyl-Palmitate + CoA  (cytoplasm)
   Genes: AYS02_RS05130 or WP_001191509.1
   KEGG R08381

4. Acyl-CoA:retinol O-acyltransferase (RTNLAT)
   Acyl coenzyme A + All-trans-Retinol <=> Retinyl Ester + CoA + H+  (cytoplasm)
   Genes: WP_001191509.1 or AYS02_RS05130

Genes: AYS02_RS05130, WP_001191509.1, AYS02_RS07180, AYS02_RS02625, WP_000161063.1